One subsystem of Path2Models BMID000000140824, a genome-scale metabolic model of Bacillus thuringiensis (strain Al Hakam): 28 reactions and 38 genes.
The model assigns no subsystems; reactions are grouped by the KEGG pathway of their KEGG reaction, so a group may be only a fragment of its pathway. Arrows are two-way because the pipeline did not curate directions.

- CoA + acetoacetyl-CoA(4-) ⇌ 2 acetyl-CoA(4-) in the intracellular. Acetyl-CoA:acetyl-CoA C-acetyltransferase (EC 2.3.1.16, 2.3.1.9), encoded by BALH_3262 or BALH_3642 or BALH_4843.
- acetoacetate + acetyl-CoA(4-) ⇌ (3S)-3-hydroxy-3-methylglutaryl-CoA(5-) in the intracellular. (S)-3-hydroxy-3-methylglutaryl-CoA acetoacetate-lyase (acetyl-CoA-forming) (EC 4.1.3.4), encoded by BALH_2291.
- CoA + 2-methylacetoacetyl-CoA(4-) ⇌ acetyl-CoA(4-) + propionyl-CoA(4-) in the intracellular. acetyl-CoA:propanoyl-CoA 2-C-acetyltransferase (EC 2.3.1.16, 2.3.1.9), encoded by BALH_4546.
- CoA + NAD(+) + (S)-methylmalonate semialdehyde ⇌ NADH(2-) + CO(2) + propionyl-CoA(4-) in the intracellular. (S)-Methylmalonate semialdehyde:NAD+ oxidoreductase (CoA-propanoylating) (EC 1.2.1.27), encoded by BALH_2098 or BALH_2259.
- 2 H(+) + (S)-3-methyl-2-oxovalerate + Thiamine diphosphate ⇌ CO(2) + 2-Methyl-1-hydroxybutyl-TPP in the intracellular. R07603 (EC 1.2.4.4), encoded by BALH_3771 or BALH_3772 or BALH_2491 or BALH_3592 or BALH_3770 or BALH_3773.
- H(+) + [Dihydrolipoyllysine-residue (2-methylpropanoyl)transferase] S-(2-methylbutanoyl)dihydrolipoyllysine + Thiamine diphosphate ⇌ 2-Methyl-1-hydroxybutyl-TPP + Enzyme N6-(lipoyl)lysine in the intracellular. R07604 (EC 1.2.4.4), encoded by BALH_3771 or BALH_3772 or BALH_2491 or BALH_3592 or BALH_3770 or BALH_3773.
- H(+) + NADH(2-) + Enzyme N6-(lipoyl)lysine ⇌ dihydrolipoylprotein + NAD(+) in the intracellular. enzyme N6-(dihydrolipoyl)lysine:NAD+ oxidoreductase (EC 1.8.1.4), encoded by BALH_2491 or BALH_3592 or BALH_3773 or BALH_1112 or BALH_1113 or BALH_3401 or BALH_3402 or BALH_3770 or BALH_3771 or BALH_3772 or BALH_2492 or BALH_2493 or BALH_2494 or BALH_3593 or BALH_3594 or BALH_3595.
- dihydrolipoylprotein + 2-methylbutanoyl-CoA ⇌ CoA + [Dihydrolipoyllysine-residue (2-methylpropanoyl)transferase] S-(2-methylbutanoyl)dihydrolipoyllysine in the intracellular. (S)-2-methylbutanoyl-CoA:enzyme N6-(dihydrolipoyl)lysine S-(2-methylbutanoyl)transferase (EC 2.3.1.168), encoded by BALH_3770 or BALH_2491 or BALH_3592 or BALH_3771 or BALH_3772 or BALH_3773.
- dihydrolipoylprotein + isobutyryl-CoA ⇌ CoA + [Dihydrolipoyllysine-residue (2-methylpropanoyl)transferase] S-(2-methylpropanoyl)dihydrolipoyllysine in the intracellular. 2-methylpropanoyl-CoA:enzyme N6-(dihydrolipoyl)lysine S-(2-methylpropanoyl)transferase (EC 2.3.1.168), encoded by BALH_3770.
- H(+) + [Dihydrolipoyllysine-residue (2-methylpropanoyl)transferase] S-(2-methylpropanoyl)dihydrolipoyllysine + Thiamine diphosphate ⇌ 2-Methyl-1-hydroxypropyl-TPP + Enzyme N6-(lipoyl)lysine in the intracellular. R07600 (EC 1.2.4.4), encoded by BALH_3771 or BALH_3772.
- 2 H(+) + 3-methyl-2-oxobutanoate + Thiamine diphosphate ⇌ CO(2) + 2-Methyl-1-hydroxypropyl-TPP in the intracellular. R07599 (EC 1.2.4.4), encoded by BALH_3771 or BALH_3772.
- 2 H(+) + 4-methyl-2-oxopentanoate + Thiamine diphosphate ⇌ CO(2) + 3-Methyl-1-hydroxybutyl-TPP in the intracellular. R07601 (EC 1.2.4.4), encoded by BALH_3771 or BALH_3772.
- H(+) + [Dihydrolipoyllysine-residue (2-methylpropanoyl)transferase] S-(3-methylbutanoyl)dihydrolipoyllysine + Thiamine diphosphate ⇌ 3-Methyl-1-hydroxybutyl-TPP + Enzyme N6-(lipoyl)lysine in the intracellular. R07602 (EC 1.2.4.4), encoded by BALH_3771 or BALH_3772.
- dihydrolipoylprotein + isovaleryl-CoA ⇌ CoA + [Dihydrolipoyllysine-residue (2-methylpropanoyl)transferase] S-(3-methylbutanoyl)dihydrolipoyllysine in the intracellular. 3-methylbutanoyl-CoA:enzyme N6-(dihydrolipoyl)lysine S-(3-methylbutanoyl)transferase (EC 2.3.1.168), encoded by BALH_3770.
- H2O + (3R)-beta-leucine zwitterion + NAD(+) ⇌ H(+) + NADH(2-) + NH4(+) + 3-oxo-4-methylpentanoate in the intracellular. (3R)-beta-leucine:NAD+ oxidoreductase(deaminating) (EC 1.4.1.9), encoded by BALH_3775.
- H(+) + NADH(2-) + NH4(+) + 4-methyl-2-oxopentanoate ⇌ L-leucine zwitterion + H2O + NAD(+) in the intracellular. L-leucine:NAD+ oxidoreductase (deaminating) (EC 1.4.1.9), encoded by BALH_3775 or BALH_1251 or BALH_1623.
- 4-methyl-2-oxopentanoate + L-glutamate ⇌ L-leucine zwitterion + 2-oxoglutarate in the intracellular. L-Leucine:2-oxoglutarate aminotransferase (EC 2.6.1.42, 2.6.1.6, 2.6.1.67), encoded by BALH_1251 or BALH_1623 or BALH_3775.
- 3-methyl-2-oxobutanoate + L-glutamate ⇌ L-valine zwitterion + 2-oxoglutarate in the intracellular. L-Valine:2-oxoglutarate aminotransferase (EC 2.6.1.42, 2.6.1.6), encoded by BALH_1251 or BALH_1623 or BALH_3775.
- 2-oxoglutarate + L-isoleucine zwitterion ⇌ (S)-3-methyl-2-oxovalerate + L-glutamate in the intracellular. L-Isoleucine:2-oxoglutarate aminotransferase (EC 2.6.1.42, 2.6.1.67), encoded by BALH_1251 or BALH_1623 or BALH_3775.
- H2O + L-isoleucine zwitterion + dioxygen ⇌ NH4(+) + hydrogen peroxide + (S)-3-methyl-2-oxovalerate in the intracellular. L-Isoleucine:oxygen oxidoreductase (deaminating) (EC 1.4.3.2), encoded by BALH_1251 or BALH_1623.
- H(+) + NADH(2-) + NH4(+) + 3-methyl-2-oxobutanoate ⇌ L-valine zwitterion + H2O + NAD(+) in the intracellular. L-Valine:NAD+ oxidoreductase(deaminating) (EC 1.4.1.23, 1.4.1.9), encoded by BALH_3775 or BALH_1251 or BALH_1623.
- H2O + NAD(+) + (S)-methylmalonate semialdehyde ⇌ 2 H(+) + NADH(2-) + methylmalonate(2-) in the intracellular. (S)-Methylmalonate semialdehyde:NAD+ oxidoreductase (EC 1.2.1.3), encoded by BALH_1146 or BALH_2540 or BALH_3195.
- 3-hydroxy-2-isobutyrate + NAD(+) ⇌ H(+) + NADH(2-) + (S)-methylmalonate semialdehyde in the intracellular. 3-Hydroxy-2-methylpropanoate:NAD+ oxidoreductase (EC 1.1.1.31, 1.1.1.35), encoded by BALH_2097 or BALH_3659.
- 2-oxoglutarate + (S)-3-aminoisobutyric acid zwitterion ⇌ L-glutamate + (S)-methylmalonate semialdehyde in the intracellular. L-3-amino-isobutanoate:2-oxoglutarate aminotransferase (EC 2.6.1.22), encoded by BALH_0317.
- (R)-methylmalonyl-CoA(5-) ⇌ (S)-methylmalonyl-CoA(5-) in the intracellular. Methylmalonyl-CoA epimerase (EC 5.1.99.1), encoded by BALH_1691.
- AH2 + methacrylyl-CoA ⇌ isobutyryl-CoA + an oxidized electron acceptor in the intracellular. 2-methylpropanoyl-CoA:(acceptor) 2,3-oxidoreductase (EC 1.3.8.1, 1.3.8.7, 1.3.99.-, 1.3.99.12), encoded by BALH_2096 or BALH_2288 or BALH_2769 or BALH_4545 or BALH_4841.
- AH2 + 2-methylbut-2-enoyl-CoA ⇌ 2-methylbutanoyl-CoA + an oxidized electron acceptor in the intracellular. (S)-2-methylbutanoyl-CoA:acceptor 2,3-oxidoreductase (EC 1.3.8.1, 1.3.8.7, 1.3.99.12, 1.3.99.2, 1.3.99.3), encoded by BALH_2096 or BALH_2288 or BALH_2769 or BALH_4545 or BALH_4841.
- H(+) + isovaleryl-CoA + FAD ⇌ H(+) + FADH2 + 3-methylbut-2-enoyl-CoA in the intracellular. 3-methylbutanoyl-CoA:(acceptor) 2,3-oxidoreductase (EC 1.3.8.4, 1.3.8.7, 1.3.99.10, 1.3.99.3), encoded by BALH_2096 or BALH_2288 or BALH_2769 or BALH_4545.

Subsystem: Valine, leucine and isoleucine degradation